A KEGG organism pathway
Organism: Xanthomonas campestris pv. campestris B100 (Prokaryotes > Bacteria > other Gammaproteobacteria > Xanthomonas)
The steps and any description are KEGG's general ones. This genome's genes are matched to them by orthology.

## Genes
xcc-b100_0114: conserved hypothetical protein [K10979]
lig2 (xcc-b100_1871): DNA ligase (ATP) [K01971; EC 6.5.1.1]
dnl (xcc-b100_0115): DNA ligase (ATP) [K01971; EC 6.5.1.1]

The pathway described above: Non-homologous end-joining - Xanthomonas campestris pv. campestris B100
KEGG pathway xca03450
Class: Genetic Information Processing > Replication and repair

Nonhomologous end joining (NHEJ) eliminates DNA double-strand breaks (DSBs) by direct ligation. NHEJ involves binding of the KU heterodimer to double-stranded DNA ends, recruitment of DNA-PKcs (MRX complex in yeast), processing of ends, and recruitment of the DNA ligase IV (LIG4)-XRCC4 complex, which brings about ligation. A recent study shows that bacteria accomplish NHEJ using just two proteins (Ku and DNA ligase), whereas eukaryotes require many factors. NHEJ repairs DSBs at all stages of the cell cycle, bringing about the ligation of two DNA DSBs without the need for sequence homology, and so is error-prone.
